KBase model GCF_000747525.1: Synthesis and degradation of ketone bodies
Organism: Sphingobacterium sp. ML3W
3 reactions and 3 genes.
The model file names no subsystems; reactions are grouped by the subsystem or pathway that their identifiers have in BiGG, VMH, KEGG or MetaCyc, so a group may be only a fragment of its pathway.

reaction | equation | compartment | EC | gene rule | PMID
(R)-3-Hydroxybutanoate:NAD+ oxidoreductase | NAD + (R)-3-Hydroxybutanoate <-> NADH + H+ + Acetoacetate | cytosol | 1.1.1.30 | KO02_RS10635 | -
succinyl-CoA:acetoacetate CoA-transferase | Succinyl-CoA + Acetoacetate <-> Succinate + Acetoacetyl-CoA | cytosol | 2.8.3.5 | KO02_RS15390 or KO02_RS15390 | -
(S)-3-hydroxy-3-methylglutaryl-CoA acetoacetate-lyase (acetyl-CoA-forming) | HMG-CoA <-> Acetyl-CoA + Acetoacetate | cytosol | 4.1.3.4 | KO02_RS13575 | -

Genes: KO02_RS15390, KO02_RS10635, KO02_RS13575